Path2Models BMID000000141518: Lipoic acid metabolism
Organism: Paenibacillus mucilaginosus (strain KNP414)
4 reactions and 5 genes.
The model assigns no subsystems; reactions are grouped by the KEGG pathway of their KEGG reaction, so a group may be only a fragment of its pathway. Arrows are two-way because the pipeline did not curate directions.

reaction | equation | compartment | EC | gene rule | PMID
octanoyl-[acp]:sulfur sulfurtransferase | 2 5'-deoxyadenosine + 2 L-methionine zwitterion + Lipoyl-[acp] ⇌ 2 S-adenosyl-L-methionine + 2 a sulfur acceptor + octanoyl-[acyl-carrier protein] | intracellular | 2.8.1.8 | KNP414_03622 | -
protein N6-(octanoyl)lysine:sulfur sulfurtransferase | 2 5'-deoxyadenosine + 2 L-methionine zwitterion + a [lipoyl-carrier protein] N6-lipoyl-L-lysine ⇌ 2 S-adenosyl-L-methionine + Protein N6-(octanoyl)lysine + 2 a sulfur acceptor | intracellular | 2.8.1.8 | KNP414_03622 | -
R07771 | AMP + a [lipoyl-carrier protein] N6-lipoyl-L-lysine ⇌ lipoyl-AMP(1-) + apoprotein | intracellular | 2.7.7.63 | KNP414_01684 or KNP414_05317 | -
ATP:lipoate adenylyltransferase | H(+) + lipoate + ATP ⇌ diphosphate(3-) + lipoyl-AMP(1-) | intracellular | 2.7.7.63 | KNP414_01684 or KNP414_05317 or MetaCyc_GJD1_4827_MONOMER or MetaCyc_GJD1_5317_MONOMER | -